Pathway: Cysteine and methionine metabolism - Salmonella enterica subsp. enterica serovar Newport SL254
KEGG pathway see00270
Organism: Salmonella enterica subsp. enterica serovar Newport SL254 (Prokaryotes > Bacteria > Enterobacteria > Salmonella)
The steps and any description are KEGG's general ones. This genome's genes are matched to them by orthology.
Class: Metabolism > Amino acid metabolism

Cysteine and methionine are sulfur-containing amino acids. Cysteine is synthesized from serine through different pathways in different organism groups. In bacteria and plants, cysteine is converted from serine (via acetylserine) by transfer of hydrogen sulfide. In animals, methionine-derived homocysteine is used as sulfur source and its condensation product with serine (cystathionine) is converted to cysteine. Cysteine is metabolized to pyruvate in multiple routes. Methionine is an essential amino acid, which animals cannot synthesize. In bacteria and plants, methionine is synthesized from aspartate. S-Adenosylmethionine (SAM), synthesized from methionine and ATP, is a methyl group donor in many important transfer reactions including DNA methylation for regulation of gene expression. SAM may also be used to regenerate methionine in the methionine salvage pathway.

Methionine biosynthesis, aspartate => homoserine => methionine (module M00017, complete in this genome):
1) L-Aspartate => 4-Phospho-L-aspartate. ATP + L-Aspartate <=> ADP + 4-Phospho-L-aspartate (R00480, EC 2.7.2.4). Catalysed by aspartate kinase: lysC (SNSL254_A4562); bifunctional aspartokinase / homoserine dehydrogenase 1: thrA (SNSL254_A0002); bifunctional aspartokinase / homoserine dehydrogenase 2: metL (SNSL254_A4432).
2) 4-Phospho-L-aspartate => L-Aspartate 4-semialdehyde. L-Aspartate 4-semialdehyde + Orthophosphate + NADP+ <=> 4-Phospho-L-aspartate + NADPH + H+ (R02291, EC 1.2.1.11). Catalysed by aspartate-semialdehyde dehydrogenase: asd (SNSL254_A3806).
3) L-Aspartate 4-semialdehyde <=> L-Homoserine. L-Homoserine + NAD+ <=> L-Aspartate 4-semialdehyde + NADH + H+ (R01773, EC 1.1.1.3). Catalysed by bifunctional aspartokinase / homoserine dehydrogenase 1: thrA; bifunctional aspartokinase / homoserine dehydrogenase 2: metL. Alternatively: L-Homoserine + NADP+ <=> L-Aspartate 4-semialdehyde + NADPH + H+ (R01775, EC 1.1.1.3). Catalysed by bifunctional aspartokinase / homoserine dehydrogenase 1: thrA; bifunctional aspartokinase / homoserine dehydrogenase 2: metL.
4) L-Homoserine <=> O-Succinyl-L-homoserine. Succinyl-CoA + L-Homoserine <=> CoA + O-Succinyl-L-homoserine (R01777, EC 2.3.1.46). Catalysed by homoserine O-succinyltransferase/O-acetyltransferase: metA (SNSL254_A4518).
5) O-Succinyl-L-homoserine => L-Cystathionine. O-Succinyl-L-homoserine + L-Cysteine <=> L-Cystathionine + Succinate (R03260, EC 2.5.1.48). Catalysed by cystathionine gamma-synthase: metB (SNSL254_A4431).
6) From the product of step 3: L-Homoserine => O-Phospho-L-homoserine. ATP + L-Homoserine <=> ADP + O-Phospho-L-homoserine (R01771, EC 2.7.1.39). Catalysed by homoserine kinase: thrB (SNSL254_A0003).
7) O-Phospho-L-homoserine => L-Cystathionine. Reaction R13363. No gene is listed for this step.
8) L-Cystathionine => L-Homocysteine. L-Cystathionine + H2O <=> L-Homocysteine + Ammonia + Pyruvate (R01286, EC 4.4.1.13). Catalysed by cysteine-S-conjugate beta-lyase: metC (SNSL254_A3415); cysteine-S-conjugate beta-lyase: SNSL254_A1671.
9) L-Homocysteine => L-Methionine. 5-Methyltetrahydrofolate + L-Homocysteine <=> Tetrahydrofolate + L-Methionine (R00946, EC 2.1.1.13). Catalysed by 5-methyltetrahydrofolate--homocysteine methyltransferase: metH (SNSL254_A4526). Alternatively: 5-Methyltetrahydropteroyltri-L-glutamate + L-Homocysteine <=> Tetrahydropteroyltri-L-glutamate + L-Methionine (R04405, EC 2.1.1.14). Catalysed by 5-methyltetrahydropteroyltriglutamate--homocysteine methyltransferase: metE (SNSL254_A4244).

Cysteine biosynthesis, serine => cysteine (module M00021, complete in this genome):
1) L-Serine <=> O-Acetyl-L-serine. L-Serine + Acetyl-CoA <=> O-Acetyl-L-serine + CoA (R00586, EC 2.3.1.30). Catalysed by serine O-acetyltransferase: cysE (SNSL254_A3979).
2) O-Acetyl-L-serine + Hydrogen sulfide => L-Cysteine. O-Acetyl-L-serine + Hydrogen sulfide <=> L-Cysteine + Acetate (R00897, EC 2.5.1.47). Catalysed by cysteine synthase: SNSL254_A0507, cysK (SNSL254_A2623).

Cysteine biosynthesis, methionine => cysteine (module M00609, partly present):
1) L-Methionine => S-Adenosyl-L-methionine. Orthophosphate + Diphosphate + S-Adenosyl-L-methionine <=> ATP + L-Methionine + H2O (R00177, EC 2.5.1.6). Catalysed by S-adenosylmethionine synthetase: metK (SNSL254_A3336).
2) S-Adenosyl-L-methionine => S-Adenosyl-L-homocysteine. Reaction R10404. No gene is listed for this step.
3) S-Adenosyl-L-homocysteine => S-Ribosyl-L-homocysteine. S-Adenosyl-L-homocysteine + H2O <=> S-Ribosyl-L-homocysteine + Adenine (R00194, EC 3.2.2.9). Catalysed by adenosylhomocysteine nucleosidase: mtnN (SNSL254_A0228).
4) S-Ribosyl-L-homocysteine => L-Homocysteine. S-Ribosyl-L-homocysteine <=> (S)-4,5-Dihydroxypentane-2,3-dione + L-Homocysteine (R01291, EC 4.4.1.21). Catalysed by S-ribosylhomocysteine lyase: luxS (SNSL254_A3018).
5) L-Homocysteine => L-Cystathionine. Reaction R10305. No gene is listed for this step.
6) L-Cystathionine <=> L-Cysteine. Reaction R01001. No gene is listed for this step.

Further reactions:
S-Adenosyl-L-methionine => S-Adenosylmethioninamine. S-Adenosyl-L-methionine + H+ <=> S-Adenosylmethioninamine + CO2 (R00178, EC 4.1.1.50). Catalysed by S-adenosylmethionine decarboxylase: speD (SNSL254_A0181).
S-Adenosylmethioninamine => 5'-Methylthioadenosine. S-Adenosylmethioninamine + Putrescine <=> 5'-Methylthioadenosine + Spermidine (R01920, EC 2.5.1.16). Catalysed by spermidine synthase: speE (SNSL254_A0182).
5'-Methylthioadenosine => 5-Methylthio-D-ribose. 5'-Methylthioadenosine + H2O <=> Adenine + 5-Methylthio-D-ribose (R01401, EC 3.2.2.9). Catalysed by adenosylhomocysteine nucleosidase: mtnN.
5'-Methylthioadenosine => S-Methyl-5-thio-D-ribose 1-phosphate. 5'-Methylthioadenosine + Orthophosphate <=> Adenine + S-Methyl-5-thio-D-ribose 1-phosphate (R01402, EC 2.4.2.28). Catalysed by purine-nucleoside/S-methyl-5'-thioadenosine phosphorylase / adenosine deaminase: SNSL254_A2876.
4-Methylthio-2-oxobutanoic acid => L-Methionine. 4-Methylthio-2-oxobutanoic acid + L-Glutamate <=> L-Methionine + 2-Oxoglutarate (R07396, EC 2.6.1.57). Catalysed by aromatic-amino-acid transaminase: tyrB (SNSL254_A4592).
S-Adenosyl-L-methionine => S-Adenosyl-L-homocysteine. S-Adenosyl-L-methionine + DNA cytosine <=> S-Adenosyl-L-homocysteine + 5-Methylcytosine in DNA (R04858, EC 2.1.1.37). Catalysed by DNA (cytosine-5)-methyltransferase 1: SNSL254_A2155, SNSL254_p_0058, SNSL254_p_0125.
L-Homoserine => O-Acetyl-L-homoserine. Acetyl-CoA + L-Homoserine <=> CoA + O-Acetyl-L-homoserine (R01776, EC 2.3.1.31). Catalysed by homoserine O-succinyltransferase/O-acetyltransferase: metA.
O-Acetyl-L-homoserine => L-Homocysteine. O-Acetyl-L-homoserine + Thiosulfate + Thioredoxin + H+ <=> L-Homocysteine + Sulfite + Thioredoxin disulfide + Acetate (R02026). Catalysed by cystathionine gamma-synthase: metB.
O-Acetyl-L-homoserine => L-Cystathionine. O-Acetyl-L-homoserine + L-Cysteine <=> L-Cystathionine + Acetate (R03217, EC 2.5.1.48). Catalysed by cystathionine gamma-synthase: metB.
O-Succinyl-L-homoserine => 2-Oxobutanoate. O-Succinyl-L-homoserine + H2O <=> 2-Oxobutanoate + Succinate + Ammonia (R00999, EC 2.5.1.48). Catalysed by cystathionine gamma-synthase: metB.
2-Oxobutanoate <=> (S)-2-Aminobutanoate. (S)-2-Aminobutanoate + 2-Oxoglutarate <=> 2-Oxobutanoate + L-Glutamate (R10991, EC 2.6.1.42). Catalysed by branched-chain amino acid aminotransferase: ilvE (SNSL254_A4185).
(S)-2-Aminobutanoate => gamma-L-Glutamyl-L-2-aminobutyrate. ATP + L-Glutamate + (S)-2-Aminobutanoate <=> ADP + Orthophosphate + gamma-L-Glutamyl-L-2-aminobutyrate (R10993, EC 6.3.2.2). Catalysed by glutamate---cysteine ligase: gshA (SNSL254_A3020).
gamma-L-Glutamyl-L-2-aminobutyrate => Ophthalmate. ATP + gamma-L-Glutamyl-L-2-aminobutyrate + Glycine <=> ADP + Orthophosphate + Ophthalmate (R10994, EC 6.3.2.3). Catalysed by glutathione synthase: gshB (SNSL254_A3342).
O-Succinyl-L-homoserine => L-Homocysteine. O-Succinyl-L-homoserine + Hydrogen sulfide <=> L-Homocysteine + Succinate (R01288, EC 2.5.1.48). Catalysed by cystathionine gamma-synthase: metB.
L-Cysteine <=> Pyruvate. L-Cysteine + H2O <=> Hydrogen sulfide + Pyruvate + Ammonia (R00782, EC 4.4.1.13). Catalysed by cysteine-S-conjugate beta-lyase: metC; cysteine-S-conjugate beta-lyase: SNSL254_A1671.
3-Sulfino-L-alanine => 3-Sulfinylpyruvate. 3-Sulfino-L-alanine + 2-Oxoglutarate <=> 3-Sulfinylpyruvate + L-Glutamate (R02619, EC 2.6.1.1). Catalysed by aspartate aminotransferase: aspC (SNSL254_A1031).
Mercaptopyruvate => Pyruvate. Mercaptopyruvate + Thioredoxin <=> Hydrogen sulfide + Pyruvate + Thioredoxin disulfide (R03105, EC 2.8.1.2). Catalysed by thiosulfate/3-mercaptopyruvate sulfurtransferase: SNSL254_A2728.
L-Cysteine <=> Mercaptopyruvate. L-Cysteine + 2-Oxoglutarate <=> Mercaptopyruvate + Glutamate (R00896, EC 2.6.1.1). Catalysed by aspartate aminotransferase: aspC.
L-Cysteate <=> 3-Sulfopyruvate. L-Cysteate + 2-Oxoglutarate <=> 3-Sulfopyruvate + L-Glutamate (R02433, EC 2.6.1.1). Catalysed by aspartate aminotransferase: aspC.
L-Cysteine <=> D-Cysteine (R00903, EC 5.1.1.10). Catalysed by amino-acid racemase: SNSL254_A3246.
D-Cysteine => Pyruvate. D-Cysteine + H2O <=> Hydrogen sulfide + Ammonia + Pyruvate (R01874, EC 4.4.1.15). Catalysed by D-cysteine desulfhydrase: SNSL254_A2115.
L-Cystine => Thiocysteine. L-Cystine + H2O <=> Pyruvate + Ammonia + Thiocysteine (R02408, EC 4.4.1.13). Catalysed by cysteine-S-conjugate beta-lyase: metC; cysteine-S-conjugate beta-lyase: SNSL254_A1671.
L-Serine => Dehydroalanine. L-Serine <=> Dehydroalanine + H2O (R00590, EC 4.3.1.17). Catalysed by L-serine dehydratase: SNSL254_A1966, SNSL254_A2387, SNSL254_A3194, SNSL254_A3502.
O-Phospho-L-serine <=> 3-Phosphonooxypyruvate. O-Phospho-L-serine + 2-Oxoglutarate <=> 3-Phosphonooxypyruvate + L-Glutamate (R04173, EC 2.6.1.52). Catalysed by phosphoserine aminotransferase: serC (SNSL254_A1010).
3-Phosphonooxypyruvate <=> 3-Phospho-D-glycerate. 3-Phospho-D-glycerate + NAD+ <=> 3-Phosphonooxypyruvate + NADH + H+ (R01513, EC 1.1.1.95). Catalysed by D-3-phosphoglycerate dehydrogenase / 2-oxoglutarate reductase: serA (SNSL254_A3300).
O-Phospho-L-serine => L-Cysteine. O-Phospho-L-serine + Hydrogen sulfide <=> L-Cysteine + Orthophosphate (R07274, EC 2.5.1.47). Catalysed by cysteine synthase: SNSL254_A0507, cysK.
O-Acetyl-L-serine => S-Sulfo-L-cysteine. O-Acetyl-L-serine + Thiosulfate <=> S-Sulfo-L-cysteine + Acetate (R03132, EC 2.5.1.144). Catalysed by S-sulfo-L-cysteine synthase (O-acetyl-L-serine-dependent): cysM (SNSL254_A2634).
L-Methionine S-oxide => L-Methionine. L-Methionine + Thioredoxin disulfide + H2O <=> L-Methionine S-oxide + Thioredoxin (R02025, EC 1.8.4.14). Catalysed by L-methionine (R)-S-oxide reductase: SNSL254_A1986.
(2R)-3-Sulfolactate <=> 3-Sulfopyruvate. (2R)-3-Sulfolactate + NAD+ <=> 3-Sulfopyruvate + NADH + H+ (R07136, EC 1.1.1.37). Catalysed by malate dehydrogenase: mdh (SNSL254_A3622).

Modules complete in this genome:
Cysteine biosynthesis, serine => cysteine (M00021)
Methionine biosynthesis, aspartate => homoserine => methionine (M00017)
